# Metabolic pathways - Dinoroseobacter shibae (part 9 of 9)
KEGG pathway dsh01100
Organism: Dinoroseobacter shibae (Prokaryotes > Bacteria > Alphaproteobacteria > Dinoroseobacter)
Projected from a reference pathway through KEGG orthologs, so not all of it need apply to this organism.

## Further reactions
* Pyridoxal <=> Pyridoxamine. Pyridoxamine + H2O + Oxygen <=> Pyridoxal + Ammonia + Hydrogen peroxide (R01710, EC 1.4.3.5). Catalysed by pyridoxamine 5'-phosphate oxidase: pdxH.
* Pyridoxal <=> Pyridoxine. Pyridoxine + Oxygen <=> Pyridoxal + Hydrogen peroxide (R01711, EC 1.4.3.5). Catalysed by pyridoxamine 5'-phosphate oxidase: pdxH.
* (R)-S-Lactoylglutathione <=> (R)-Lactate. (R)-S-Lactoylglutathione + H2O <=> Glutathione + (R)-Lactate (R01736, EC 3.1.2.6). Catalysed by hydroxyacylglutathione hydrolase: Dshi_2691.
* 2-Keto-D-gluconic acid <=> D-Gluconic acid. D-Gluconic acid + FAD <=> 2-Keto-D-gluconic acid + FADH2 (R01741, EC 1.1.99.3). Catalysed by gluconate 2-dehydrogenase alpha chain: Dshi_3895; gluconate 2-dehydrogenase gamma chain: Dshi_3896.
* O-Acetyl-L-homoserine <=> L-Homoserine. Acetyl-CoA + L-Homoserine <=> CoA + O-Acetyl-L-homoserine (R01776, EC 2.3.1.31). Catalysed by homoserine O-succinyltransferase/O-acetyltransferase: metA.
* Quinate <=> 3-Dehydroquinate. Quinate + PQQ <=> PQQH2 + 3-Dehydroquinate (R01873, EC 1.1.5.8). Catalysed by quinate dehydrogenase (quinone): Dshi_2294.
* O-Acetyl-L-homoserine <=> L-Homocysteine. O-Acetyl-L-homoserine + Thiosulfate + Thioredoxin + H+ <=> L-Homocysteine + Sulfite + Thioredoxin disulfide + Acetate (R02026). Catalysed by cystathionine gamma-synthase: metB1; O-acetylhomoserine (thiol)-lyase: metB2.
* Imidazole-4-acetaldehyde <=> Imidazole-4-acetate. Imidazole-4-acetaldehyde + NAD+ + H2O <=> Imidazole-4-acetate + NADH + H+ (R04065, EC 1.2.1.3). Catalysed by aldehyde dehydrogenase (NAD+): Dshi_1430, ald, puuC.
* Nicotinamide-beta-riboside <=> Nicotinamide. Nicotinamide-beta-riboside + Orthophosphate <=> Nicotinamide + alpha-D-Ribose 1-phosphate (R02294, EC 2.4.2.1). Catalysed by purine-nucleoside phosphorylase: deoD.
* Nicotinamide-beta-riboside <=> Nicotinamide D-ribonucleotide. Nicotinamide D-ribonucleotide + H2O <=> Nicotinamide-beta-riboside + Orthophosphate (R02323, EC 3.1.3.5). Catalysed by 5'/3'-nucleotidase: surE; 5'-nucleotidase / UDP-sugar diphosphatase: Dshi_0849.
* Nicotinamide D-ribonucleotide <=> NAD+. NAD+ + H2O <=> AMP + Nicotinamide D-ribonucleotide (R00103, EC 3.6.1.22, 3.6.1.9). Catalysed by NAD+ diphosphatase: Dshi_0651; nucleoside triphosphate diphosphatase: Dshi_1160.
* Nicotinamide D-ribonucleotide <=> NAD+. ATP + Nicotinamide D-ribonucleotide <=> Diphosphate + NAD+ (R00137, EC 2.7.7.18). Catalysed by nicotinate-nucleotide adenylyltransferase: Dshi_2203.
* Nicotinamide D-ribonucleotide <=> Nicotinate D-ribonucleotide. Nicotinamide D-ribonucleotide + H2O <=> Nicotinate D-ribonucleotide + Ammonia (R02322, EC 3.5.1.42). Catalysed by nicotinamide-nucleotide amidase: Dshi_1579.
* L-Rhamnose <=> L-Rhamnulose (R02437, EC 5.3.1.14). Catalysed by L-rhamnose isomerase: rhaA (Dshi_2437).
* Deoxycytidine <=> Deoxyuridine. Deoxycytidine + H2O <=> Deoxyuridine + Ammonia (R02485, EC 3.5.4.5). Catalysed by cytidine deaminase: cdd.
* Deoxyuridine <=> dUMP. ATP + Deoxyuridine <=> ADP + dUMP (R02099, EC 2.7.1.21). Catalysed by thymidine kinase: tdk.
* Deoxyuridine <=> dUMP. dUMP + H2O <=> Deoxyuridine + Orthophosphate (R02102, EC 3.1.3.5, 3.1.3.89). Catalysed by 5'/3'-nucleotidase: surE; 5'-nucleotidase: Dshi_3429; 5'-nucleotidase / UDP-sugar diphosphatase: Dshi_0849.
* Deoxyuridine <=> Uracil. Deoxyuridine + Orthophosphate <=> Uracil + 2-Deoxy-D-ribose 1-phosphate (R02484, EC 2.4.2.4, 2.4.2.1). Catalysed by thymidine phosphorylase: deoA; purine-nucleoside phosphorylase: deoD.
* (R)-Lactaldehyde <=> Methylglyoxal. (R)-Lactaldehyde + NAD+ <=> Methylglyoxal + NADH + H+ (R02527, EC 1.1.1.79). Catalysed by glyoxylate/hydroxypyruvate reductase: Dshi_0590.
* (R)-S-Lactoylglutathione <=> Methylglyoxal. (R)-S-Lactoylglutathione <=> Glutathione + Methylglyoxal (R02530, EC 4.4.1.5). Catalysed by lactoylglutathione lyase: Dshi_0767, Dshi_2070.
* beta-D-Fructose 6-phosphate <=> alpha-D-Glucose 6-phosphate. alpha-D-Glucose 6-phosphate <=> beta-D-Fructose 6-phosphate (R02740, EC 5.3.1.9). Catalysed by glucose-6-phosphate isomerase: pgi.
* 2-Deoxy-D-ribose 1-phosphate <=> 2-Deoxy-D-ribose 5-phosphate (R02749, EC 5.4.2.7). Catalysed by phosphopentomutase: deoB.
* 2-Deoxy-D-ribose 5-phosphate <=> D-Glyceraldehyde 3-phosphate. 2-Deoxy-D-ribose 5-phosphate <=> D-Glyceraldehyde 3-phosphate + Acetaldehyde (R01066, EC 4.1.2.4). Catalysed by deoxyribose-phosphate aldolase: deoC (Dshi_3016).
* 2-Deoxy-D-ribose 5-phosphate <=> Deoxyribose. 2-Deoxy-D-ribose 5-phosphate + ADP <=> Deoxyribose + ATP (R02750, EC 2.7.1.15). Catalysed by ribokinase: Dshi_1976.
* 3-Oxoacyl-[acyl-carrier protein] <=> (3R)-3-Hydroxyacyl-[acyl-carrier protein]. (3R)-3-Hydroxyacyl-[acyl-carrier protein] + NADP+ <=> 3-Oxoacyl-[acyl-carrier protein] + NADPH + H+ (R02767, EC 1.1.1.100). Catalysed by 3-oxoacyl-[acyl-carrier protein] reductase: Dshi_1049, Dshi_1339, Dshi_1429, Dshi_2182, Dshi_2891, Dshi_3903.
* (3R)-3-Hydroxyacyl-[acyl-carrier protein] <=> trans-2,3-Dehydroacyl-[acyl-carrier protein]. (3R)-3-Hydroxyacyl-[acyl-carrier protein] <=> trans-2,3-Dehydroacyl-[acyl-carrier protein] + H2O (R10208, EC 4.2.1.59). Catalysed by 3-hydroxyacyl-[acyl-carrier protein] dehydratase / trans-2-decenoyl-[acyl-carrier protein] isomerase: fabA; 3-hydroxyacyl-[acyl-carrier-protein] dehydratase: fabZ.
* UDP-N-acetylmuramoyl-L-alanine <=> UDP-N-acetylmuramoyl-L-alanyl-D-glutamate. ATP + UDP-N-acetylmuramoyl-L-alanine + D-Glutamate <=> ADP + Orthophosphate + UDP-N-acetylmuramoyl-L-alanyl-D-glutamate (R02783, EC 6.3.2.9). Catalysed by UDP-N-acetylmuramoylalanine--D-glutamate ligase: murD (Dshi_2451).
* UDP-N-acetylmuramoyl-L-alanyl-gamma-D-glutamyl-L-lysine <=> UDPMurNAc(oyl-L-Ala-D-gamma-Glu-L-Lys-D-Ala-D-Ala). ATP + UDP-N-acetylmuramoyl-L-alanyl-gamma-D-glutamyl-L-lysine + D-Alanyl-D-alanine <=> ADP + Orthophosphate + UDPMurNAc(oyl-L-Ala-D-gamma-Glu-L-Lys-D-Ala-D-Ala) (R04573, EC 6.3.2.10). Catalysed by UDP-N-acetylmuramoyl-tripeptide--D-alanyl-D-alanine ligase: murF.
* UDPMurNAc(oyl-L-Ala-D-gamma-Glu-L-Lys-D-Ala-D-Ala) <=> MurAc(oyl-L-Ala-D-gamma-Glu-L-Lys-D-Ala-D-Ala)-diphospho-undecaprenol. UDPMurNAc(oyl-L-Ala-D-gamma-Glu-L-Lys-D-Ala-D-Ala) + di-trans,poly-cis-Undecaprenyl phosphate <=> UMP + MurAc(oyl-L-Ala-D-gamma-Glu-L-Lys-D-Ala-D-Ala)-diphospho-undecaprenol (R05629, EC 2.7.8.13). Catalysed by phospho-N-acetylmuramoyl-pentapeptide-transferase: mraY.
* MurAc(oyl-L-Ala-D-gamma-Glu-L-Lys-D-Ala-D-Ala)-diphospho-undecaprenol <=> Undecaprenyl-diphospho-N-acetylmuramoyl-(N-acetylglucosamine)-L-alanyl-gamma-D-glutamyl-L-lysyl-D-alanyl-D-alanine. MurAc(oyl-L-Ala-D-gamma-Glu-L-Lys-D-Ala-D-Ala)-diphospho-undecaprenol + UDP-N-acetyl-alpha-D-glucosamine <=> Undecaprenyl-diphospho-N-acetylmuramoyl-(N-acetylglucosamine)-L-alanyl-gamma-D-glutamyl-L-lysyl-D-alanyl-D-alanine + UDP (R05662, EC 2.4.1.227). Catalysed by UDP-N-acetylglucosamine--N-acetylmuramyl-(pentapeptide) pyrophosphoryl-undecaprenol N-acetylglucosamine transferase: murG.
* XTP <=> Xanthosine 5'-phosphate. XTP + H2O <=> Xanthosine 5'-phosphate + Diphosphate (R02720, EC 3.6.1.66). Catalysed by XTP/dITP diphosphohydrolase: ham1.
* Pantetheine <=> Pantetheine 4'-phosphate. ATP + Pantetheine <=> ADP + Pantetheine 4'-phosphate (R02971, EC 2.7.1.33). Catalysed by type III pantothenate kinase: Dshi_1331.
* Reduced coenzyme F420 <=> Coenzyme F420. Coenzyme F420 + Hydrogen <=> Reduced coenzyme F420 (R03025, EC 1.12.98.1). Catalysed by coenzyme F420 hydrogenase subunit beta: Dshi_3268, Dshi_4135.
* UDP-N-acetylmuramoyl-L-alanine <=> UDP-N-acetylmuramate. ATP + UDP-N-acetylmuramate + L-Alanine <=> ADP + Orthophosphate + UDP-N-acetylmuramoyl-L-alanine (R03193, EC 6.3.2.8). Catalysed by UDP-N-acetylmuramate--alanine ligase: murC (Dshi_2422).
* O-Acetyl-L-homoserine <=> L-Cystathionine. O-Acetyl-L-homoserine + L-Cysteine <=> L-Cystathionine + Acetate (R03217, EC 2.5.1.48). Catalysed by cystathionine gamma-synthase: metB1.
* 4-Trimethylammoniobutanal <=> 4-Trimethylammoniobutanoate. 4-Trimethylammoniobutanal + NAD+ + H2O <=> 4-Trimethylammoniobutanoate + NADH + H+ (R03283, EC 1.2.1.3). Catalysed by aldehyde dehydrogenase (NAD+): Dshi_1430, ald, puuC.
* 2-Carboxy-2,5-dihydro-5-oxofuran-2-acetate <=> 3-Carboxy-cis,cis-muconate (R03307, EC 5.5.1.2). Catalysed by 3-carboxy-cis,cis-muconate cycloisomerase: pcaB (Dshi_3474).
* 3-Carboxy-cis,cis-muconate <=> 3,4-Dihydroxybenzoate. 3,4-Dihydroxybenzoate + Oxygen <=> 3-Carboxy-cis,cis-muconate (R01631, EC 1.13.11.3). Catalysed by protocatechuate 3,4-dioxygenase, alpha subunit: pcaG (Dshi_3476); protocatechuate 3,4-dioxygenase, beta subunit: pcaH (Dshi_3477).
* 2-Carboxy-2,5-dihydro-5-oxofuran-2-acetate <=> 2-Oxo-2,3-dihydrofuran-5-acetate. 2-Carboxy-2,5-dihydro-5-oxofuran-2-acetate <=> 2-Oxo-2,3-dihydrofuran-5-acetate + CO2 (R03470, EC 4.1.1.44). Catalysed by 4-carboxymuconolactone decarboxylase: Dshi_1323, Dshi_2361, pcaC (Dshi_3478).
* 2',3'-Cyclic AMP <=> 3'-AMP. 2',3'-Cyclic AMP + H2O <=> 3'-AMP (R03537, EC 3.1.4.16). Catalysed by 2',3'-cyclic-nucleotide 2'-phosphodiesterase / 3'-nucleotidase: cpdB (Dshi_2189); 2',3'-cyclic-nucleotide 2'-phosphodiesterase: Dshi_2768.
* 3'-AMP <=> Adenosine. 3'-AMP + H2O <=> Adenosine + Orthophosphate (R01562, EC 3.1.3.6). Catalysed by 2',3'-cyclic-nucleotide 2'-phosphodiesterase / 3'-nucleotidase: cpdB; 5'/3'-nucleotidase: surE.
* 2',3'-Cyclic UMP <=> 3'-UMP. 2',3'-Cyclic UMP + H2O <=> 3'-UMP (R03538, EC 3.1.4.16). Catalysed by 2',3'-cyclic-nucleotide 2'-phosphodiesterase / 3'-nucleotidase: cpdB; 2',3'-cyclic-nucleotide 2'-phosphodiesterase: Dshi_2768.
* 3'-UMP <=> Uridine. 3'-UMP + H2O <=> Uridine + Orthophosphate (R01877, EC 3.1.3.6). Catalysed by 2',3'-cyclic-nucleotide 2'-phosphodiesterase / 3'-nucleotidase: cpdB; 5'/3'-nucleotidase: surE.
* Carbamate <=> Carbamoyl phosphate. ATP + Carbamate <=> ADP + Carbamoyl phosphate (R01395, EC 2.7.2.2, 6.3.5.5). Catalysed by carbamate kinase: arcC; carbamoyl-phosphate synthase large subunit: carB; carbamoyl-phosphate synthase small subunit: carA.
* L-Selenocysteine <=> L-Alanine + Hydrogen selenide. L-Selenocysteine + Reduced acceptor <=> Hydrogen selenide + L-Alanine + Acceptor (R03599, EC 4.4.1.16). Catalysed by cysteine desulfurase / selenocysteine lyase: Dshi_1280, sufS (Dshi_1623).
* Hydrogen selenide <=> Selenophosphoric acid. ATP + Hydrogen selenide + H2O <=> AMP + Selenophosphoric acid + Orthophosphate (R03595, EC 2.7.9.3). Catalysed by selenide, water dikinase: selD (Dshi_3350).
* Phylloquinone <=> Phylloquinol. Phylloquinone + NADH + H+ <=> Phylloquinol + NAD+ (R03816, EC 1.6.5.2). Catalysed by NAD(P)H dehydrogenase (quinone): Dshi_1378, Dshi_1379.
* Glutaminyl-tRNA <=> L-Glutamyl-tRNA(Gln). Glutaminyl-tRNA + L-Glutamate + Orthophosphate + ADP <=> L-Glutamyl-tRNA(Gln) + L-Glutamine + ATP + H2O (R03905, EC 6.3.5.7). Catalysed by aspartyl-tRNA(Asn)/glutamyl-tRNA(Gln) amidotransferase subunit A: Dshi_0061, gatA (Dshi_2785); aspartyl-tRNA(Asn)/glutamyl-tRNA(Gln) amidotransferase subunit B: gatB (Dshi_1207); aspartyl-tRNA(Asn)/glutamyl-tRNA(Gln) amidotransferase subunit C: gatC (Dshi_2786).
* 2',3'-Cyclic CMP <=> 3'-CMP. 2',3'-Cyclic CMP + H2O <=> 3'-CMP (R03929, EC 3.1.4.16). Catalysed by 2',3'-cyclic-nucleotide 2'-phosphodiesterase / 3'-nucleotidase: cpdB; 2',3'-cyclic-nucleotide 2'-phosphodiesterase: Dshi_2768.
* 3'-CMP <=> Cytidine. 3'-CMP + H2O <=> Cytidine + Orthophosphate (R02370, EC 3.1.3.6). Catalysed by 2',3'-cyclic-nucleotide 2'-phosphodiesterase / 3'-nucleotidase: cpdB; 5'/3'-nucleotidase: surE.
* 3-Hydroxyisovaleryl-CoA <=> 3-Methylcrotonyl-CoA. 3-Hydroxyisovaleryl-CoA <=> 3-Methylcrotonyl-CoA + H2O (R04137, EC 4.2.1.17). Catalysed by 3-hydroxyacyl-CoA dehydrogenase / enoyl-CoA hydratase / 3-hydroxybutyryl-CoA epimerase: fadJ.
* alpha-D-Galactosyl-(1->4)-beta-D-galactosyl-(1->4)-beta-D-glucosyl-(1<->1)-ceramide <=> Lactosylceramide. alpha-D-Galactosyl-(1->4)-beta-D-galactosyl-(1->4)-beta-D-glucosyl-(1<->1)-ceramide + H2O <=> D-Galactose + Lactosylceramide (R03618, EC 3.2.1.22). Catalysed by alpha-galactosidase: melA.
* (2S,3S)-3-Hydroxy-2-methylbutanoyl-CoA <=> 2-Methylacetoacetyl-CoA. (2S,3S)-3-Hydroxy-2-methylbutanoyl-CoA + NAD+ <=> 2-Methylacetoacetyl-CoA + NADH + H+ (R04203, EC 1.1.1.35). Catalysed by 3-hydroxyacyl-CoA dehydrogenase / enoyl-CoA hydratase / 3-hydroxybutyryl-CoA epimerase: fadJ.
* (2S,3S)-3-Hydroxy-2-methylbutanoyl-CoA <=> 2-Methylbut-2-enoyl-CoA. (2S,3S)-3-Hydroxy-2-methylbutanoyl-CoA <=> 2-Methylbut-2-enoyl-CoA + H2O (R04204, EC 4.2.1.17). Catalysed by 3-hydroxyacyl-CoA dehydrogenase / enoyl-CoA hydratase / 3-hydroxybutyryl-CoA epimerase: fadJ.
* 2-Methylbut-2-enoyl-CoA <=> (S)-2-Methylbutanoyl-CoA. (S)-2-Methylbutanoyl-CoA + Acceptor <=> 2-Methylbut-2-enoyl-CoA + Reduced acceptor (R03172, EC 1.3.8.7). Catalysed by acyl-CoA dehydrogenase: Dshi_1004, Dshi_1058.
* 3-(3-Hydroxyphenyl)propanoic acid <=> 3-(2,3-Dihydroxyphenyl)propanoate. 3-(3-Hydroxyphenyl)propanoic acid + Oxygen + NADH + H+ <=> 3-(2,3-Dihydroxyphenyl)propanoate + H2O + NAD+ (R06786, EC 1.14.13.127). Catalysed by 3-(3-hydroxy-phenyl)propionate hydroxylase: Dshi_1039, Dshi_3815.
* Phenylpropanoate <=> cis-3-(Carboxy-ethyl)-3,5-cyclo-hexadiene-1,2-diol. Phenylpropanoate + Oxygen + NADH + H+ <=> cis-3-(Carboxy-ethyl)-3,5-cyclo-hexadiene-1,2-diol + NAD+ (R06782, EC 1.14.12.19). Catalysed by 3-phenylpropionate/trans-cinnamate dioxygenase ferredoxin reductase component: Dshi_0114.
* 5-Hydroxyindoleacetaldehyde <=> 5-Hydroxyindoleacetate. 5-Hydroxyindoleacetaldehyde + NAD+ + H2O <=> 5-Hydroxyindoleacetate + H+ + NADH (R04903, EC 1.2.1.3). Catalysed by aldehyde dehydrogenase (NAD+): Dshi_1430, ald, puuC.
* L-Selenocysteine <=> L-Selenocystathionine. O-Phosphorylhomoserine + L-Selenocysteine <=> L-Selenocystathionine + Orthophosphate (R04944, EC 2.5.1.48). Catalysed by cystathionine gamma-synthase: metB1.
* L-Selenocystathionine <=> Selenohomocysteine. L-Selenocystathionine + H2O <=> Selenohomocysteine + Ammonia + Pyruvate (R04941, EC 4.4.1.13). Catalysed by cysteine-S-conjugate beta-lyase: Dshi_0178.
* Selenohomocysteine <=> L-Selenomethionine. Selenohomocysteine + 5-Methyltetrahydropteroyltri-L-glutamate <=> L-Selenomethionine + Tetrahydropteroyltri-L-glutamate (R09365, EC 2.1.1.13, 2.1.1.14). Catalysed by 5-methyltetrahydrofolate--homocysteine methyltransferase: Dshi_1073, Dshi_1074, Dshi_1677; 5-methyltetrahydropteroyltriglutamate--homocysteine methyltransferase: Dshi_2235.
* L-Selenomethionine <=> Selenomethionyl-tRNA(Met). ATP + L-Selenomethionine + tRNA(Met) <=> AMP + Diphosphate + Selenomethionyl-tRNA(Met) (R04773, EC 6.1.1.10). Catalysed by methionyl-tRNA synthetase: metG (Dshi_2707).
* L-Selenocysteine <=> L-Selenocystathionine. O-Succinyl-L-homoserine + L-Selenocysteine <=> L-Selenocystathionine + Succinate (R04946, EC 2.5.1.48). Catalysed by cystathionine gamma-synthase: metB1.
* 2',3'-Cyclic GMP <=> Guanosine 3'-phosphate. 2',3'-Cyclic GMP + H2O <=> Guanosine 3'-phosphate (R05135, EC 3.1.4.16). Catalysed by 2',3'-cyclic-nucleotide 2'-phosphodiesterase / 3'-nucleotidase: cpdB; 2',3'-cyclic-nucleotide 2'-phosphodiesterase: Dshi_2768.
* Guanosine 3'-phosphate <=> Guanosine. Guanosine 3'-phosphate + H2O <=> Guanosine + Orthophosphate (R02148, EC 3.1.3.6). Catalysed by 2',3'-cyclic-nucleotide 2'-phosphodiesterase / 3'-nucleotidase: cpdB; 5'/3'-nucleotidase: surE.
* Ethanol <=> Acetaldehyde. Ethanol + 2 Ferricytochrome c <=> 2 Ferrocytochrome c + Acetaldehyde + 2 H+ (R05198, EC 1.1.2.8). Catalysed by alcohol dehydrogenase (cytochrome c): exaA (Dshi_2673).
* trans-3-Chloroacrylic acid <=> trans-3-Chloroallyl aldehyde. trans-3-Chloroallyl aldehyde + H2O <=> trans-3-Chloroacrylic acid + 2 H+ (R05237, EC 1.2.1.3). Catalysed by aldehyde dehydrogenase (NAD+): Dshi_1430, ald, puuC.
* trans-3-Chloroallyl aldehyde <=> trans-3-Chloro-2-propene-1-ol. trans-3-Chloro-2-propene-1-ol + NAD+ <=> trans-3-Chloroallyl aldehyde + NADH + H+ (R05233, EC 1.1.1.1). Catalysed by alcohol dehydrogenase: Dshi_1078; S-(hydroxymethyl)glutathione dehydrogenase / alcohol dehydrogenase: adhI, Dshi_0473; alcohol dehydrogenase, propanol-preferring: adhA.
* cis-3-Chloroacrylic acid <=> cis-3-Chloroallyl aldehyde. cis-3-Chloroallyl aldehyde + H2O <=> cis-3-Chloroacrylic acid + 2 H+ (R05238, EC 1.2.1.3). Catalysed by aldehyde dehydrogenase (NAD+): Dshi_1430, ald, puuC.
* cis-3-Chloroallyl aldehyde <=> cis-3-Chloro-2-propene-1-ol. cis-3-Chloro-2-propene-1-ol + NAD+ <=> cis-3-Chloroallyl aldehyde + NADH + H+ (R05234, EC 1.1.1.1). Catalysed by alcohol dehydrogenase: Dshi_1078; S-(hydroxymethyl)glutathione dehydrogenase / alcohol dehydrogenase: adhI, Dshi_0473; alcohol dehydrogenase, propanol-preferring: adhA.
* Chloroacetic acid <=> Chloroacetaldehyde. Chloroacetaldehyde + NAD+ + H2O <=> Chloroacetic acid + NADH + H+ (R05286, EC 1.2.1.3). Catalysed by aldehyde dehydrogenase (NAD+): Dshi_1430, ald, puuC.
* Chloroacetaldehyde <=> 2-Chloroethanol. 2-Chloroethanol + 2 Ferricytochrome c <=> Chloroacetaldehyde + 2 Ferrocytochrome c + 2 H+ (R05285, EC 1.1.2.8). Catalysed by alcohol dehydrogenase (cytochrome c): exaA.
* Chloroacetic acid <=> Glycolate. Chloroacetic acid + H2O <=> Glycolate + Hydrochloric acid (R05287, EC 3.8.1.2, 3.8.1.3). Catalysed by 2-haloacid dehalogenase: dhlB (Dshi_2700); haloacetate dehalogenase: dehH (Dshi_2992).
* Cobalt-precorrin 3 <=> Cobalt-precorrin 4. Cobalt-precorrin 3 + S-Adenosyl-L-methionine <=> Cobalt-precorrin 4 + S-Adenosyl-L-homocysteine (R05809, EC 2.1.1.131). Catalysed by cobalt-precorrin 5A hydrolase / cobalt-factor III methyltransferase / precorrin-3B C17-methyltransferase: cbiG.
* L-Allothreonine <=> Glycine. L-Allothreonine <=> Glycine + Acetaldehyde (R06171, EC 4.1.2.48). Catalysed by threonine aldolase: Dshi_2144.
* (R,R)-Tartaric acid <=> 2-Hydroxy-3-oxosuccinate. (R,R)-Tartaric acid + NAD+ <=> 2-Hydroxy-3-oxosuccinate + NADH + H+ (R06180, EC 1.1.1.93). Catalysed by tartrate dehydrogenase/decarboxylase / D-malate dehydrogenase: ttuC.
* Chlorophyll b <=> Chlorophyllide b. Chlorophyllide b + Phytyl diphosphate <=> Chlorophyll b + Diphosphate (R09067, EC 2.5.1.62). Catalysed by chlorophyll/bacteriochlorophyll a synthase: bchG.
* 1D-chiro-Inositol <=> 1-Keto-D-chiro-inositol. 1D-chiro-Inositol + NAD+ <=> 1-Keto-D-chiro-inositol + NADH + H+ (R09951, EC 1.1.1.369). Catalysed by myo-inositol 2-dehydrogenase / D-chiro-inositol 1-dehydrogenase: idhA, Dshi_2759.
* Linamarin <=> Acetone cyanohydrin. Linamarin + H2O <=> Acetone cyanohydrin + beta-D-Glucose (R10040, EC 3.2.1.21). Catalysed by beta-glucosidase: bglA.
* 2-Furoate <=> 2-Furoyl-CoA. ATP + 2-Furoate + CoA <=> AMP + Diphosphate + 2-Furoyl-CoA (R02986, EC 6.2.1.31). Catalysed by 2-furoate---CoA ligase: Dshi_3722.
* 2-Furoyl-CoA <=> S-(5-Hydroxy-2-furoyl)-CoA. 2-Furoyl-CoA + Acceptor + H2O <=> S-(5-Hydroxy-2-furoyl)-CoA + Reduced acceptor (R02987, EC 1.3.99.8). Catalysed by 2-furoyl-CoA dehydrogenase large subunit: coxL (Dshi_3719); 2-furoyl-CoA dehydrogenase FAD binding subunit: coxM (Dshi_3720); 2-furoyl-CoA dehydrogenase 2Fe-2S iron sulfur subunit: coxS (Dshi_3721).
* 2-Oxoglutaryl-CoA <=> 2-Oxoglutarate. 2-Oxoglutaryl-CoA + H2O <=> 2-Oxoglutarate + CoA (R10210). Catalysed by 2-oxoglutaroyl-CoA hydrolase: Dshi_3723.
* (S)-2-Aminobutanoate <=> 2-Oxobutanoate. (S)-2-Aminobutanoate + 2-Oxoglutarate <=> 2-Oxobutanoate + L-Glutamate (R10991, EC 2.6.1.42). Catalysed by branched-chain amino acid aminotransferase: Dshi_2837, ilvE, Dshi_4206.
* (S)-2-Aminobutanoate <=> gamma-L-Glutamyl-L-2-aminobutyrate. ATP + L-Glutamate + (S)-2-Aminobutanoate <=> ADP + Orthophosphate + gamma-L-Glutamyl-L-2-aminobutyrate (R10993, EC 6.3.2.2). Catalysed by glutamate---cysteine ligase: gsh.
* gamma-L-Glutamyl-L-2-aminobutyrate <=> Ophthalmate. ATP + gamma-L-Glutamyl-L-2-aminobutyrate + Glycine <=> ADP + Orthophosphate + Ophthalmate (R10994, EC 6.3.2.3). Catalysed by glutathione synthase: gshB.
* H. pylori KDO2-lipid IVA <=> Stearoyl-KDO2-lipid IVA. Octadecanoyl-[acyl-carrier protein] + H. pylori KDO2-lipid IVA <=> Stearoyl-KDO2-lipid IVA + Acyl-carrier protein (R12193, EC 2.3.1.-). Catalysed by Kdo2-lipid IVA lauroyltransferase/acyltransferase: Dshi_0079.
* Acyl-[acyl-carrier protein] <=> Acyl phosphate. Acyl-[acyl-carrier protein] + Orthophosphate <=> Acyl phosphate + Acyl-carrier protein (R12240, EC 2.3.1.274). Catalysed by phosphate acyltransferase: plsX (Dshi_1719).
* Daidzin <=> Daidzein. Daidzin + H2O <=> Daidzein + beta-D-Glucose (R13051, EC 3.2.1.21). Catalysed by beta-glucosidase: bglA.
* D-Cysteate <=> Pyruvate. D-Cysteate + H2O <=> Pyruvate + HSO3- + Ammonia (R13759). Catalysed by L-cysteate sulfo-lyase: Dshi_1439.
* Acyl-[acyl-carrier protein] + Malonyl-[acyl-carrier protein] <=> 3-Oxoacyl-[acyl-carrier protein] + CO2 + Acyl-carrier protein (R02768, EC 2.3.1.179, 2.3.1.41). Catalysed by 3-oxoacyl-[acyl-carrier-protein] synthase I: fabB; 3-oxoacyl-[acyl-carrier-protein] synthase II: fabF.
* Magnesium protoporphyrin monomethyl ester + S-Adenosyl-L-methionine + H2O <=> 13(1)-Hydroxy-magnesium-protoporphyrin IX 13-monomethyl ester + 5'-Deoxyadenosine + L-Methionine (R06268, EC 1.21.98.3). Catalysed by anaerobic magnesium-protoporphyrin IX monomethyl ester cyclase: Dshi_2637.
* 13(1)-Hydroxy-magnesium-protoporphyrin IX 13-monomethyl ester + S-Adenosyl-L-methionine <=> 13(1)-Oxo-magnesium-protoporphyrin IX 13-monomethyl ester + 5'-Deoxyadenosine + L-Methionine (R06269, EC 1.21.98.3). Catalysed by anaerobic magnesium-protoporphyrin IX monomethyl ester cyclase: Dshi_2637.
* 13(1)-Oxo-magnesium-protoporphyrin IX 13-monomethyl ester + S-Adenosyl-L-methionine <=> Divinylprotochlorophyllide + 5'-Deoxyadenosine + L-Methionine (R06270, EC 1.21.98.3). Catalysed by anaerobic magnesium-protoporphyrin IX monomethyl ester cyclase: Dshi_2637.

## Other genes on the map
* fixN (Dshi_0661): cytochrome c oxidase [K00404; EC 7.1.1.9]
* fixO (Dshi_0662): cytochrome c oxidase [K00405]
* fixP (Dshi_0664): cytochrome c oxidase [K00406]
* fixQ (Dshi_0663): cytochrome c oxidase [K00407]
* petA (Dshi_3278): ubiquinol-cytochrome c reductase [K00411; EC 7.1.1.8]
* petB (Dshi_3277): cytochrome b [K00412]
* petC (Dshi_3276): cytochrome c1 [K00413]
* atpB2 (Dshi_0439): ATP synthase F0, A subunit [K02108]
* atpB1 (Dshi_3030): ATP synthase F0 [K02108]
* atpF1 (Dshi_0441): ATP synthase F0, B subunit [K02109]
* atpF2 (Dshi_3027): ATP synthase F0 [K02109]
* atpX (Dshi_3028): ATP synthase F0 [K02109]
* atpE1 (Dshi_0440): ATP synthase F0, C subunit [K02110]
* atpE2 (Dshi_3029): ATP synthase F0 [K02110]
* atpA2 (Dshi_0442): ATP synthase F1, alpha subunit [K02111; EC 7.1.2.2, 7.2.2.1]
* atpA1 (Dshi_2936): ATP synthase subunit alpha [K02111; EC 7.1.2.2, 7.2.2.1]
* atpD1 (Dshi_0435): ATP synthase F1, beta subunit [K02112; EC 7.1.2.2, 7.2.2.1]
* atpD2 (Dshi_2934): ATP synthase subunit beta [K02112; EC 7.1.2.2, 7.2.2.1]
* atpH (Dshi_2937): ATP synthase delta chain [K02113]
* atpC2 (Dshi_0436): ATP synthase F1, epsilon subunit [K02114]
* atpC1 (Dshi_2933): ATP synhtase epsilon chain [K02114]
* atpG1 (Dshi_0443): ATP synthase F1, gamma subunit [K02115]
* atpG2 (Dshi_2935): ATP synthase gamma chain [K02115]
* ctaG (Dshi_1143): cytochrome c oxidase assembly protein CtaG/Cox11 [K02258]
* ctaD (Dshi_2383): cytochrome c oxidase subunit 1 [K02274; EC 7.1.1.9]
* ctaC (Dshi_1140): cytochrome c oxidase subunit II [K02275; EC 7.1.1.9]
* ccoO (Dshi_3892): cytochrome c oxidase subunit II [K02275; EC 7.1.1.9]
* ctaE (Dshi_1144): cytochrome c oxidase subunit III [K02276; EC 7.1.1.9]
* ftsI2 (Dshi_2472): peptidoglycan synthetase ftsI precursor [K03587; EC 3.4.16.4]
* mtgA (Dshi_3309): monofunctional biosynthetic peptidoglycan transglycosylase [K03814; EC 2.4.99.28]
* Dshi_1171: penicillin-binding protein [K05366; EC 2.4.99.28, 3.4.16.4]
* ftsI1 (Dshi_0592): division-specific transpeptidase [K05515; EC 3.4.16.4]
* dacC2 (Dshi_0669): D-alanyl-D-alanine carboxypeptidase [K07258; EC 3.4.16.4]
* dacC1 (Dshi_0923): serine-type D-Ala-D-Ala carboxypeptidase [K07258; EC 3.4.16.4]
* Dshi_2208: putative D-alanyl-D-alanine carboxypeptidase/endopeptidase [K07259; EC 3.4.16.4, 3.4.21.-]
* cytC (Dshi_0475): cytochrome c class I [K08738]
* Dshi_0508: cytochrome c class I [K08738]
* cycM (Dshi_0654): cytochrome c552 [K08738]
* Dshi_2672: hypothetical protein [K08738]
* Dshi_2800: cytochrome c [K08738]
* cycA1 (Dshi_3169): cytochrome c2 [K08738]
* cycA2 (Dshi_3547): cytochrome c2 [K08738]
* ccoN (Dshi_3891): cytochrome c oxidase subunit I [K15408; EC 7.1.1.9]
* Dshi_2002: hypothetical protein [K21162]
* ssuD (Dshi_2757): alkanesulfonate monooxygenase [K26058; EC 1.14.14.181]

## Modules complete in this genome
* Valine/isoleucine biosynthesis, pyruvate => valine / 2-oxobutanoate => isoleucine (M00019)
* Serine biosynthesis, glycerate-3P => serine (M00020)
* Cysteine biosynthesis, serine => cysteine (M00021)
* Shikimate pathway, phosphoenolpyruvate + erythrose-4P => chorismate (M00022)
* Tryptophan biosynthesis, chorismate => tryptophan (M00023)
* Phenylalanine biosynthesis, chorismate => phenylpyruvate => phenylalanine (M00024)
* C10-C20 isoprenoid biosynthesis, bacteria (M00364)
* Ornithine biosynthesis, glutamate => ornithine (M00028)
* Pyrimidine degradation, uracil => beta-alanine, thymine => 3-aminoisobutanoate (M00046)
* De novo purine biosynthesis, PRPP + glutamine => IMP (M00048)
* Adenine ribonucleotide biosynthesis, IMP => ADP,ATP (M00049)
* Guanine ribonucleotide biosynthesis, IMP => GDP,GTP (M00050)
* Pyrimidine ribonucleotide biosynthesis, UMP => UDP/UTP,CDP/CTP (M00052)
* Cytochrome c oxidase, cbb3-type (M00156)
* Polyamine biosynthesis, arginine => ornithine => putrescine (M00134)
* Tyrosine biosynthesis, chorismate => arogenate => tyrosine (M00040)
* beta-Oxidation, acyl-CoA synthesis (M00086)
* C1-unit interconversion, prokaryotes (M00140)
* NADH:quinone oxidoreductase, prokaryotes (M00144)
* Succinate dehydrogenase, prokaryotes (M00149)
* Citrate cycle, first carbon oxidation, oxaloacetate => 2-oxoglutarate (M00010)
* Citrate cycle, second carbon oxidation, 2-oxoglutarate => oxaloacetate (M00011)
* Glycolysis, core module involving three-carbon compounds (M00002)
* Gluconeogenesis, oxaloacetate => fructose-6P (M00003)
* PRPP biosynthesis, ribose-5P => PRPP (M00005)
* Glycolysis (Embden-Meyerhof pathway), glucose => pyruvate (M00001)
* Glutathione biosynthesis, glutamate => glutathione (M00118)
* Pentose phosphate pathway, non-oxidative phase, fructose-6P => ribose-5P (M00007)
* Entner-Doudoroff pathway, glucose-6P => glyceraldehyde-3P + pyruvate (M00008)
* Citrate cycle (TCA cycle, Krebs cycle) (M00009)
* Proline biosynthesis, glutamate => proline (M00015)
* Lysine biosynthesis, succinyl-DAP pathway, aspartate => lysine (M00016)
* Methionine biosynthesis, aspartate => homoserine => methionine (M00017)
* Coenzyme A biosynthesis, pantothenate => CoA (M00120)
* Ethylmalonyl pathway (M00373)
* Cobalamin biosynthesis, cobyrinate a,c-diamide => cobalamin (M00122)
* C5 isoprenoid biosynthesis, non-mevalonate pathway (M00096)
* Lycopene biosynthesis, geranylgeranyl-PP => lycopene (M00097)
* Propanoyl-CoA metabolism, propanoyl-CoA => succinyl-CoA (M00741)
* Denitrification, nitrate => nitrogen (M00529)
* Cytochrome bc1 complex respiratory unit (M00151)
* Cytochrome c oxidase, prokaryotes (M00155)
* UDP-Glc biosynthesis, Glc => UDP-Glc (M00549)
* Glycine cleavage system (M00621)
* Assimilatory nitrate reduction, nitrate => ammonia (M00531)
* Sulfur oxidation, SOX system, thiosulfate => sulfate (M00595)
* Isoleucine biosynthesis, threonine => 2-oxobutanoate => isoleucine (M00570)
* F-type ATPase, prokaryotes and chloroplasts (M00157)
* Phosphate acetyltransferase-acetate kinase pathway, acetyl-CoA => acetate (M00579)
* Leucine biosynthesis, 2-oxoisovalerate => 2-oxoisocaproate (M00432)
* Fatty acid biosynthesis, initiation (M00082)
* Fatty acid biosynthesis, elongation (M00083)
* Pyruvate oxidation, pyruvate => acetyl-CoA (M00307)
* Phosphatidylcholine (PC) biosynthesis, PE => PC (M00091)
* Phosphatidylethanolamine (PE) biosynthesis, PA => PS => PE (M00093)
* CAM (Crassulacean acid metabolism), light (M00169)
* Arginine biosynthesis, ornithine => arginine (M00844)
* dTDP-L-Rha biosynthesis, Glc-1P => dTDP-L-Rha (M00793)
* Lipoic acid biosynthesis, plants and bacteria, octanoyl-ACP => dihydrolipoyl-E2/H (M00881)
* Molybdenum cofactor biosynthesis, GTP => molybdenum cofactor (M00880)
* Proline degradation, proline => glutamate (M00970)
* Guanine ribonucleotide degradation, GMP => Urate (M00959)
* UDP-GlcNAc biosynthesis, prokaryotes, Fru-6P => UDP-GlcNAc (M00909)
* Adenine ribonucleotide degradation, AMP => Urate (M00958)
* UDP-MurNAc biosynthesis, Fru-6P => UDP-MurNAc (M00995)
* GDP-L-Fuc biosynthesis, GDP-Man => GDP-L-Fuc (M01016)
* Spirilloxanthin biosynthesis, bacteria, lycopene => spirilloxanthin (M01039)
* Sulfoquinovose degradation, sulfoquinovose => glucose (M01051)
* GDP-Man biosynthesis, Fru-6P => GDP-Man (M01000)

## Related pathways
* Glycolysis / Gluconeogenesis; Citrate cycle (TCA cycle); Pentose phosphate pathway; Pentose and glucuronate interconversions; Fructose and mannose metabolism; Galactose metabolism; Ascorbate and aldarate metabolism; Fatty acid biosynthesis; Fatty acid degradation; Secondary bile acid biosynthesis; Ubiquinone and other terpenoid-quinone biosynthesis; Oxidative phosphorylation; Arginine biosynthesis; Purine metabolism; Pyrimidine metabolism; Alanine, aspartate and glutamate metabolism; Glycine, serine and threonine metabolism; Monobactam biosynthesis; Cysteine and methionine metabolism; Valine, leucine and isoleucine degradation; Valine, leucine and isoleucine biosynthesis; Lysine biosynthesis; Lysine degradation; Arginine and proline metabolism; Carbapenem biosynthesis; Histidine metabolism; Tyrosine metabolism; Phenylalanine metabolism; Chlorocyclohexane and chlorobenzene degradation; Benzoate degradation; Furfural degradation; Tryptophan metabolism; Phenylalanine, tyrosine and tryptophan biosynthesis; Novobiocin biosynthesis; Phenazine biosynthesis; beta-Alanine metabolism; Taurine and hypotaurine metabolism; Phosphonate and phosphinate metabolism; Selenocompound metabolism; Cyanoamino acid metabolism; D-Amino acid metabolism; Glutathione metabolism; Starch and sucrose metabolism; Other glycan degradation; Amino sugar and nucleotide sugar metabolism; Streptomycin biosynthesis; Polyketide sugar unit biosynthesis; Acarbose and validamycin biosynthesis; Lipopolysaccharide biosynthesis; O-Antigen nucleotide sugar biosynthesis; Exopolysaccharide biosynthesis; Peptidoglycan biosynthesis; Teichoic acid biosynthesis; Glycerolipid metabolism; Inositol phosphate metabolism; Glycerophospholipid metabolism; Sphingolipid metabolism; Pyruvate metabolism; Chloroalkane and chloroalkene degradation; Naphthalene degradation; Aminobenzoate degradation; Glyoxylate and dicarboxylate metabolism; Propanoate metabolism; Styrene degradation; Butanoate metabolism; C5-Branched dibasic acid metabolism; One carbon pool by folate; Methane metabolism; Thiamine metabolism; Riboflavin metabolism; Vitamin B6 metabolism; Nicotinate and nicotinamide metabolism; Pantothenate and CoA biosynthesis; Biotin metabolism; Lipoic acid metabolism; Folate biosynthesis; Porphyrin metabolism; Terpenoid backbone biosynthesis; Limonene degradation; Carotenoid biosynthesis; Pinene, camphor and geraniol degradation; Nitrogen metabolism; Sulfur metabolism; Caprolactam degradation; Degradation of flavonoids; Biosynthesis of various plant secondary metabolites; Biosynthesis of unsaturated fatty acids
